cleanWorkspace (franciscozorrilla/Chalmers-iGEM2018): Glycerolipid metabolism (part 2 of 2)
Organism: an organism or community that the file does not name
253 reactions and 37 genes.

- diglyceride (1-18:1, 2-16:1) + phosphatidylethanolamine (1-16:1, 2-16:1) ⇌ triglyceride (1-18:1, 2-16:1, 3-16:1) + 1-acylglycerophosphoethanolamine (16:1) in the system. PE (1-16:1, 2-16:1) diacylglycerol (1-18:1, 2-16:1) acyltransferase, ER membrane (EC 2.3.1.158), encoded by KQC41346.1. Included by getModelFromHomology
- diglyceride (1-18:1, 2-16:1) + phosphatidylethanolamine (1-18:0, 2-16:1) ⇌ triglyceride (1-18:1, 2-16:1, 3-16:1) + 1-acylglycerophosphoethanolamine (18:0) in the system. PE (1-18:0, 2-16:1) diacylglycerol (1-18:1, 2-16:1) acyltransferase, ER membrane (EC 2.3.1.158), encoded by KQC41346.1. Included by getModelFromHomology
- diglyceride (1-18:1, 2-16:1) + phosphatidylethanolamine (1-18:1, 2-16:1) ⇌ triglyceride (1-18:1, 2-16:1, 3-16:1) + 1-acylglycerophosphoethanolamine (18:1) in the system. PE (1-18:1, 2-16:1) diacylglycerol (1-18:1, 2-16:1) acyltransferase, ER membrane (EC 2.3.1.158), encoded by KQC41346.1. Included by getModelFromHomology
- diglyceride (1-18:1, 2-16:1) + phosphatidylcholine (1-16:0, 2-16:1) ⇌ triglyceride (1-18:1, 2-16:1, 3-16:1) + 1-acylglycerophosphocholine (16:0) in the system. PC (1-16:0, 2-16:1) diacylglycerol (1-18:1, 2-16:1) acyltransferase, ER membrane (EC 2.3.1.158), encoded by KQC41346.1. Included by getModelFromHomology
- diglyceride (1-18:1, 2-16:1) + phosphatidylcholine (1-16:1, 2-16:1) ⇌ triglyceride (1-18:1, 2-16:1, 3-16:1) + 1-acylglycerophosphocholine (16:1) in the system. PC (1-16:1, 2-16:1) diacylglycerol (1-18:1, 2-16:1) acyltransferase, ER membrane (EC 2.3.1.158), encoded by KQC41346.1. Included by getModelFromHomology
- diglyceride (1-18:1, 2-16:1) + phosphatidylcholine (1-18:0, 2-16:1) ⇌ triglyceride (1-18:1, 2-16:1, 3-16:1) + 1-acylglycerophosphocholine (18:0) in the system. PC (1-18:0, 2-16:1) diacylglycerol (1-18:1, 2-16:1) acyltransferase, ER membrane (EC 2.3.1.158), encoded by KQC41346.1. Included by getModelFromHomology
- H2O + triglyceride (1-18:1, 2-16:1, 3-16:1) → H+ + palmitoleate + diglyceride (1-18:1, 2-16:1) in the system. TAG lipase (1-18:1, 2-16:1, 3-16:1), lipid particle (EC 3.1.1.-, 3.1.1.3), encoded by KQC41069.1 or KQC42058.1 or KQC42546.1 or KQC45605.1. Included by getModelFromHomology
- palmitoyl-CoA + diglyceride (1-18:1, 2-16:1) → CoA + triglyceride (1-18:1, 2-16:1, 3-16:0) in the system. diacylglycerol acyltransferase (1-18:1, 2-16:1, 3-16:0), ER membrane (EC 2.3.1.20, 2.3.1.22, 2.3.1.26), encoded by KQC40924.1 or KQC41335.1 or KQC45231.1. Included by getModelFromHomology
- H2O + triglyceride (1-18:1, 2-16:1, 3-16:0) → H+ + palmitate + diglyceride (1-18:1, 2-16:1) in the system. TAG lipase (1-18:1, 2-16:1, 3-16:0), lipid particle (EC 3.1.1.-, 3.1.1.3), encoded by KQC41069.1 or KQC42058.1 or KQC42546.1 or KQC45605.1. Included by getModelFromHomology
- palmitoleoyl-CoA(4-) + diglyceride (1-18:1, 2-16:1) → CoA + triglyceride (1-18:1, 2-16:1, 3-16:1) in the system. diacylglycerol acyltransferase (1-18:1, 2-16:1, 3-16:1), ER membrane (EC 2.3.1.20, 2.3.1.22, 2.3.1.26), encoded by KQC40924.1 or KQC41335.1 or KQC45231.1. Included by getModelFromHomology
- stearoyl-CoA + diglyceride (1-18:1, 2-16:1) → CoA + triglyceride (1-18:1, 2-16:1, 3-18:0) in the system. diacylglycerol acyltransferase (1-18:1, 2-16:1, 3-18:0), ER membrane (EC 2.3.1.20, 2.3.1.22, 2.3.1.26), encoded by KQC40924.1 or KQC41335.1 or KQC45231.1. Included by getModelFromHomology
- H2O + triglyceride (1-18:1, 2-16:1, 3-18:0) → H+ + stearate + diglyceride (1-18:1, 2-16:1) in the system. TAG lipase (1-18:1, 2-16:1, 3-18:0), lipid particle (EC 3.1.1.-, 3.1.1.3), encoded by KQC41069.1 or KQC42058.1 or KQC42546.1 or KQC45605.1. Included by getModelFromHomology
- oleoyl-CoA + diglyceride (1-18:1, 2-16:1) → CoA + triglyceride (1-18:1, 2-16:1, 3-18:1) in the system. diacylglycerol acyltransferase (1-18:1, 2-16:1, 3-18:1), ER membrane (EC 2.3.1.20, 2.3.1.22, 2.3.1.26), encoded by KQC40924.1 or KQC41335.1 or KQC45231.1. Included by getModelFromHomology
- diglyceride (1-18:1, 2-16:1) + phosphatidylethanolamine (1-16:0, 2-18:1) ⇌ triglyceride (1-18:1, 2-16:1, 3-18:1) + 1-acylglycerophosphoethanolamine (16:0) in the system. PE (1-16:0, 2-18:1) diacylglycerol (1-18:1, 2-16:1) acyltransferase, ER membrane (EC 2.3.1.158), encoded by KQC41346.1. Included by getModelFromHomology
- diglyceride (1-18:1, 2-16:1) + phosphatidylethanolamine (1-16:1, 2-18:1) ⇌ triglyceride (1-18:1, 2-16:1, 3-18:1) + 1-acylglycerophosphoethanolamine (16:1) in the system. PE (1-16:1, 2-18:1) diacylglycerol (1-18:1, 2-16:1) acyltransferase, ER membrane (EC 2.3.1.158), encoded by KQC41346.1. Included by getModelFromHomology
- diglyceride (1-18:1, 2-16:1) + phosphatidylethanolamine (1-18:0, 2-18:1) ⇌ triglyceride (1-18:1, 2-16:1, 3-18:1) + 1-acylglycerophosphoethanolamine (18:0) in the system. PE (1-18:0, 2-18:1) diacylglycerol (1-18:1, 2-16:1) acyltransferase, ER membrane (EC 2.3.1.158), encoded by KQC41346.1. Included by getModelFromHomology
- diglyceride (1-18:1, 2-16:1) + phosphatidylethanolamine (1-18:1, 2-18:1) ⇌ triglyceride (1-18:1, 2-16:1, 3-18:1) + 1-acylglycerophosphoethanolamine (18:1) in the system. PE (1-18:1, 2-18:1) diacylglycerol (1-18:1, 2-16:1) acyltransferase, ER membrane (EC 2.3.1.158), encoded by KQC41346.1. Included by getModelFromHomology
- diglyceride (1-18:1, 2-16:1) + phosphatidylcholine (1-16:0, 2-18:1) ⇌ triglyceride (1-18:1, 2-16:1, 3-18:1) + 1-acylglycerophosphocholine (16:0) in the system. PC (1-16:0, 2-18:1) diacylglycerol (1-18:1, 2-16:1) acyltransferase, ER membrane (EC 2.3.1.158), encoded by KQC41346.1. Included by getModelFromHomology
- diglyceride (1-18:1, 2-16:1) + phosphatidylcholine (1-16:1, 2-18:1) ⇌ triglyceride (1-18:1, 2-16:1, 3-18:1) + 1-acylglycerophosphocholine (16:1) in the system. PC (1-16:1, 2-18:1) diacylglycerol (1-18:1, 2-16:1) acyltransferase, ER membrane (EC 2.3.1.158), encoded by KQC41346.1. Included by getModelFromHomology
- diglyceride (1-18:1, 2-16:1) + phosphatidylcholine (1-18:0, 2-18:1) ⇌ triglyceride (1-18:1, 2-16:1, 3-18:1) + 1-acylglycerophosphocholine (18:0) in the system. PC (1-18:0, 2-18:1) diacylglycerol (1-18:1, 2-16:1) acyltransferase, ER membrane (EC 2.3.1.158), encoded by KQC41346.1. Included by getModelFromHomology
- diglyceride (1-18:1, 2-16:1) + phosphatidylcholine (1-18:1, 2-18:1) ⇌ triglyceride (1-18:1, 2-16:1, 3-18:1) + 1-acylglycerophosphocholine (18:1) in the system. PC (1-18:1, 2-18:1) diacylglycerol (1-18:1, 2-16:1) acyltransferase, ER membrane (EC 2.3.1.158), encoded by KQC41346.1. Included by getModelFromHomology
- H2O + triglyceride (1-18:1, 2-16:1, 3-18:1) → H+ + oleate + diglyceride (1-18:1, 2-16:1) in the system. TAG lipase (1-18:1, 2-16:1, 3-18:1), lipid particle (EC 3.1.1.-, 3.1.1.3), encoded by KQC41069.1 or KQC42058.1 or KQC42546.1 or KQC45605.1. Included by getModelFromHomology
- H2O + diglyceride (1-18:1, 2-16:1) → H+ + palmitoleate + 1-monoglyceride (18:1) in the system. DAG lipase (1-18:1, 2-16:1), lipid particle (EC 3.1.1.3), encoded by KQC42058.1. Included by getModelFromHomology
- H2O + 1-monoglyceride (18:1) → glycerol + H+ + oleate in the system. MAG lipase (1-18:1), lipid particle (EC 3.1.1.23), encoded by KQC42716.1. Included by getModelFromHomology
- diglyceride (1-16:1, 2-18:1) + phosphatidylcholine (1-18:1, 2-16:1) ⇌ triglyceride (1-16:1, 2-18:1, 3-16:1) + 1-acylglycerophosphocholine (18:1) in the system. PC (1-18:1, 2-16:1) diacylglycerol (1-16:1, 2-18:1) acyltransferase, ER membrane (EC 2.3.1.158), encoded by KQC41346.1. Included by getModelFromHomology
- diglyceride (1-16:1, 2-18:1) + phosphatidylethanolamine (1-16:0, 2-16:1) ⇌ triglyceride (1-16:1, 2-18:1, 3-16:1) + 1-acylglycerophosphoethanolamine (16:0) in the system. PE (1-16:0, 2-16:1) diacylglycerol (1-16:1, 2-18:1) acyltransferase, ER membrane (EC 2.3.1.158), encoded by KQC41346.1. Included by getModelFromHomology
- diglyceride (1-16:1, 2-18:1) + phosphatidylethanolamine (1-16:1, 2-16:1) ⇌ triglyceride (1-16:1, 2-18:1, 3-16:1) + 1-acylglycerophosphoethanolamine (16:1) in the system. PE (1-16:1, 2-16:1) diacylglycerol (1-16:1, 2-18:1) acyltransferase, ER membrane (EC 2.3.1.158), encoded by KQC41346.1. Included by getModelFromHomology
- diglyceride (1-16:1, 2-18:1) + phosphatidylethanolamine (1-18:0, 2-16:1) ⇌ triglyceride (1-16:1, 2-18:1, 3-16:1) + 1-acylglycerophosphoethanolamine (18:0) in the system. PE (1-18:0, 2-16:1) diacylglycerol (1-16:1, 2-18:1) acyltransferase, ER membrane (EC 2.3.1.158), encoded by KQC41346.1. Included by getModelFromHomology
- diglyceride (1-16:1, 2-18:1) + phosphatidylethanolamine (1-18:1, 2-16:1) ⇌ triglyceride (1-16:1, 2-18:1, 3-16:1) + 1-acylglycerophosphoethanolamine (18:1) in the system. PE (1-18:1, 2-16:1) diacylglycerol (1-16:1, 2-18:1) acyltransferase, ER membrane (EC 2.3.1.158), encoded by KQC41346.1. Included by getModelFromHomology
- diglyceride (1-16:1, 2-18:1) + phosphatidylcholine (1-16:0, 2-16:1) ⇌ triglyceride (1-16:1, 2-18:1, 3-16:1) + 1-acylglycerophosphocholine (16:0) in the system. PC (1-16:0, 2-16:1) diacylglycerol (1-16:1, 2-18:1) acyltransferase, ER membrane (EC 2.3.1.158), encoded by KQC41346.1. Included by getModelFromHomology
- diglyceride (1-16:1, 2-18:1) + phosphatidylcholine (1-16:1, 2-16:1) ⇌ triglyceride (1-16:1, 2-18:1, 3-16:1) + 1-acylglycerophosphocholine (16:1) in the system. PC (1-16:1, 2-16:1) diacylglycerol (1-16:1, 2-18:1) acyltransferase, ER membrane (EC 2.3.1.158), encoded by KQC41346.1. Included by getModelFromHomology
- diglyceride (1-16:1, 2-18:1) + phosphatidylcholine (1-18:0, 2-16:1) ⇌ triglyceride (1-16:1, 2-18:1, 3-16:1) + 1-acylglycerophosphocholine (18:0) in the system. PC (1-18:0, 2-16:1) diacylglycerol (1-16:1, 2-18:1) acyltransferase, ER membrane (EC 2.3.1.158), encoded by KQC41346.1. Included by getModelFromHomology
- H2O + triglyceride (1-16:1, 2-18:1, 3-16:1) → H+ + palmitoleate + diglyceride (1-16:1, 2-18:1) in the system. TAG lipase (1-16:1, 2-18:1, 3-16:1), lipid particle (EC 3.1.1.-, 3.1.1.3), encoded by KQC41069.1 or KQC42058.1 or KQC42546.1 or KQC45605.1. Included by getModelFromHomology
- palmitoyl-CoA + diglyceride (1-16:1, 2-18:1) → CoA + triglyceride (1-16:1, 2-18:1, 3-16:0) in the system. diacylglycerol acyltransferase (1-16:1, 2-18:1, 3-16:0), ER membrane (EC 2.3.1.20, 2.3.1.22, 2.3.1.26), encoded by KQC40924.1 or KQC41335.1 or KQC45231.1. Included by getModelFromHomology
- H2O + triglyceride (1-16:1, 2-18:1, 3-16:0) → H+ + palmitate + diglyceride (1-16:1, 2-18:1) in the system. TAG lipase (1-16:1, 2-18:1, 3-16:0), lipid particle (EC 3.1.1.-, 3.1.1.3), encoded by KQC41069.1 or KQC42058.1 or KQC42546.1 or KQC45605.1. Included by getModelFromHomology
- palmitoleoyl-CoA(4-) + diglyceride (1-16:1, 2-18:1) → CoA + triglyceride (1-16:1, 2-18:1, 3-16:1) in the system. diacylglycerol acyltransferase (1-16:1, 2-18:1, 3-16:1), ER membrane (EC 2.3.1.20, 2.3.1.22, 2.3.1.26), encoded by KQC40924.1 or KQC41335.1 or KQC45231.1. Included by getModelFromHomology
- stearoyl-CoA + diglyceride (1-16:1, 2-18:1) → CoA + triglyceride (1-16:1, 2-18:1, 3-18:0) in the system. diacylglycerol acyltransferase (1-16:1, 2-18:1, 3-18:0), ER membrane (EC 2.3.1.20, 2.3.1.22, 2.3.1.26), encoded by KQC40924.1 or KQC41335.1 or KQC45231.1. Included by getModelFromHomology
- H2O + triglyceride (1-16:1, 2-18:1, 3-18:0) → H+ + stearate + diglyceride (1-16:1, 2-18:1) in the system. TAG lipase (1-16:1, 2-18:1, 3-18:0), lipid particle (EC 3.1.1.-, 3.1.1.3), encoded by KQC41069.1 or KQC42058.1 or KQC42546.1 or KQC45605.1. Included by getModelFromHomology
- oleoyl-CoA + diglyceride (1-16:1, 2-18:1) → CoA + triglyceride (1-16:1, 2-18:1, 3-18:1) in the system. diacylglycerol acyltransferase (1-16:1, 2-18:1, 3-18:1), ER membrane (EC 2.3.1.20, 2.3.1.22, 2.3.1.26), encoded by KQC40924.1 or KQC41335.1 or KQC45231.1. Included by getModelFromHomology
- diglyceride (1-16:1, 2-18:1) + phosphatidylethanolamine (1-16:0, 2-18:1) ⇌ triglyceride (1-16:1, 2-18:1, 3-18:1) + 1-acylglycerophosphoethanolamine (16:0) in the system. PE (1-16:0, 2-18:1) diacylglycerol (1-16:1, 2-18:1) acyltransferase, ER membrane (EC 2.3.1.158), encoded by KQC41346.1. Included by getModelFromHomology
- diglyceride (1-16:1, 2-18:1) + phosphatidylethanolamine (1-16:1, 2-18:1) ⇌ triglyceride (1-16:1, 2-18:1, 3-18:1) + 1-acylglycerophosphoethanolamine (16:1) in the system. PE (1-16:1, 2-18:1) diacylglycerol (1-16:1, 2-18:1) acyltransferase, ER membrane (EC 2.3.1.158), encoded by KQC41346.1. Included by getModelFromHomology
- diglyceride (1-16:1, 2-18:1) + phosphatidylethanolamine (1-18:0, 2-18:1) ⇌ triglyceride (1-16:1, 2-18:1, 3-18:1) + 1-acylglycerophosphoethanolamine (18:0) in the system. PE (1-18:0, 2-18:1) diacylglycerol (1-16:1, 2-18:1) acyltransferase, ER membrane (EC 2.3.1.158), encoded by KQC41346.1. Included by getModelFromHomology
- diglyceride (1-16:1, 2-18:1) + phosphatidylethanolamine (1-18:1, 2-18:1) ⇌ triglyceride (1-16:1, 2-18:1, 3-18:1) + 1-acylglycerophosphoethanolamine (18:1) in the system. PE (1-18:1, 2-18:1) diacylglycerol (1-16:1, 2-18:1) acyltransferase, ER membrane (EC 2.3.1.158), encoded by KQC41346.1. Included by getModelFromHomology
- diglyceride (1-16:1, 2-18:1) + phosphatidylcholine (1-16:0, 2-18:1) ⇌ triglyceride (1-16:1, 2-18:1, 3-18:1) + 1-acylglycerophosphocholine (16:0) in the system. PC (1-16:0, 2-18:1) diacylglycerol (1-16:1, 2-18:1) acyltransferase, ER membrane (EC 2.3.1.158), encoded by KQC41346.1. Included by getModelFromHomology
- diglyceride (1-16:1, 2-18:1) + phosphatidylcholine (1-16:1, 2-18:1) ⇌ triglyceride (1-16:1, 2-18:1, 3-18:1) + 1-acylglycerophosphocholine (16:1) in the system. PC (1-16:1, 2-18:1) diacylglycerol (1-16:1, 2-18:1) acyltransferase, ER membrane (EC 2.3.1.158), encoded by KQC41346.1. Included by getModelFromHomology
- diglyceride (1-16:1, 2-18:1) + phosphatidylcholine (1-18:0, 2-18:1) ⇌ triglyceride (1-16:1, 2-18:1, 3-18:1) + 1-acylglycerophosphocholine (18:0) in the system. PC (1-18:0, 2-18:1) diacylglycerol (1-16:1, 2-18:1) acyltransferase, ER membrane (EC 2.3.1.158), encoded by KQC41346.1. Included by getModelFromHomology
- diglyceride (1-16:1, 2-18:1) + phosphatidylcholine (1-18:1, 2-18:1) ⇌ triglyceride (1-16:1, 2-18:1, 3-18:1) + 1-acylglycerophosphocholine (18:1) in the system. PC (1-18:1, 2-18:1) diacylglycerol (1-16:1, 2-18:1) acyltransferase, ER membrane (EC 2.3.1.158), encoded by KQC41346.1. Included by getModelFromHomology
- H2O + triglyceride (1-16:1, 2-18:1, 3-18:1) → H+ + oleate + diglyceride (1-16:1, 2-18:1) in the system. TAG lipase (1-16:1, 2-18:1, 3-18:1), lipid particle (EC 3.1.1.-, 3.1.1.3), encoded by KQC41069.1 or KQC42058.1 or KQC42546.1 or KQC45605.1. Included by getModelFromHomology
- H2O + diglyceride (1-16:1, 2-18:1) → H+ + oleate + 1-monoglyceride (16:1) in the system. DAG lipase (1-16:1, 2-18:1), lipid particle (EC 3.1.1.3), encoded by KQC42058.1 or KQC44918.1. Included by getModelFromHomology
- diglyceride (1-18:0, 2-18:1) + phosphatidylcholine (1-18:1, 2-16:1) ⇌ triglyceride (1-18:0, 2-18:1, 3-16:1) + 1-acylglycerophosphocholine (18:1) in the system. PC (1-18:1, 2-16:1) diacylglycerol (1-18:0, 2-18:1) acyltransferase, ER membrane (EC 2.3.1.158), encoded by KQC41346.1. Included by getModelFromHomology
- diglyceride (1-18:0, 2-18:1) + phosphatidylethanolamine (1-16:0, 2-16:1) ⇌ triglyceride (1-18:0, 2-18:1, 3-16:1) + 1-acylglycerophosphoethanolamine (16:0) in the system. PE (1-16:0, 2-16:1) diacylglycerol (1-18:0, 2-18:1) acyltransferase, ER membrane (EC 2.3.1.158), encoded by KQC41346.1. Included by getModelFromHomology
- diglyceride (1-18:0, 2-18:1) + phosphatidylethanolamine (1-16:1, 2-16:1) ⇌ triglyceride (1-18:0, 2-18:1, 3-16:1) + 1-acylglycerophosphoethanolamine (16:1) in the system. PE (1-16:1, 2-16:1) diacylglycerol (1-18:0, 2-18:1) acyltransferase, ER membrane (EC 2.3.1.158), encoded by KQC41346.1. Included by getModelFromHomology
- diglyceride (1-18:0, 2-18:1) + phosphatidylethanolamine (1-18:0, 2-16:1) ⇌ triglyceride (1-18:0, 2-18:1, 3-16:1) + 1-acylglycerophosphoethanolamine (18:0) in the system. PE (1-18:0, 2-16:1) diacylglycerol (1-18:0, 2-18:1) acyltransferase, ER membrane (EC 2.3.1.158), encoded by KQC41346.1. Included by getModelFromHomology
- diglyceride (1-18:0, 2-18:1) + phosphatidylethanolamine (1-18:1, 2-16:1) ⇌ triglyceride (1-18:0, 2-18:1, 3-16:1) + 1-acylglycerophosphoethanolamine (18:1) in the system. PE (1-18:1, 2-16:1) diacylglycerol (1-18:0, 2-18:1) acyltransferase, ER membrane (EC 2.3.1.158), encoded by KQC41346.1. Included by getModelFromHomology
- diglyceride (1-18:0, 2-18:1) + phosphatidylcholine (1-16:0, 2-16:1) ⇌ triglyceride (1-18:0, 2-18:1, 3-16:1) + 1-acylglycerophosphocholine (16:0) in the system. PC (1-16:0, 2-16:1) diacylglycerol (1-18:0, 2-18:1) acyltransferase, ER membrane (EC 2.3.1.158), encoded by KQC41346.1. Included by getModelFromHomology
- diglyceride (1-18:0, 2-18:1) + phosphatidylcholine (1-16:1, 2-16:1) ⇌ triglyceride (1-18:0, 2-18:1, 3-16:1) + 1-acylglycerophosphocholine (16:1) in the system. PC (1-16:1, 2-16:1) diacylglycerol (1-18:0, 2-18:1) acyltransferase, ER membrane (EC 2.3.1.158), encoded by KQC41346.1. Included by getModelFromHomology
- diglyceride (1-18:0, 2-18:1) + phosphatidylcholine (1-18:0, 2-16:1) ⇌ triglyceride (1-18:0, 2-18:1, 3-16:1) + 1-acylglycerophosphocholine (18:0) in the system. PC (1-18:0, 2-16:1) diacylglycerol (1-18:0, 2-18:1) acyltransferase, ER membrane (EC 2.3.1.158), encoded by KQC41346.1. Included by getModelFromHomology
- H2O + triglyceride (1-18:0, 2-18:1, 3-16:1) → H+ + palmitoleate + diglyceride (1-18:0, 2-18:1) in the system. TAG lipase (1-18:0, 2-18:1, 3-16:1), lipid particle (EC 3.1.1.-, 3.1.1.3), encoded by KQC41069.1 or KQC42058.1 or KQC42546.1 or KQC45605.1. Included by getModelFromHomology
- palmitoyl-CoA + diglyceride (1-18:0, 2-18:1) → CoA + triglyceride (1-18:0, 2-18:1, 3-16:0) in the system. diacylglycerol acyltransferase (1-18:0, 2-18:1, 3-16:0), ER membrane (EC 2.3.1.20, 2.3.1.22, 2.3.1.26), encoded by KQC40924.1 or KQC41335.1 or KQC45231.1. Included by getModelFromHomology
- H2O + triglyceride (1-18:0, 2-18:1, 3-16:0) → H+ + palmitate + diglyceride (1-18:0, 2-18:1) in the system. TAG lipase (1-18:0, 2-18:1, 3-16:0), lipid particle (EC 3.1.1.-, 3.1.1.3), encoded by KQC41069.1 or KQC42058.1 or KQC42546.1 or KQC45605.1. Included by getModelFromHomology
- palmitoleoyl-CoA(4-) + diglyceride (1-18:0, 2-18:1) → CoA + triglyceride (1-18:0, 2-18:1, 3-16:1) in the system. diacylglycerol acyltransferase (1-18:0, 2-18:1, 3-16:1), ER membrane (EC 2.3.1.20, 2.3.1.22, 2.3.1.26), encoded by KQC40924.1 or KQC41335.1 or KQC45231.1. Included by getModelFromHomology
- stearoyl-CoA + diglyceride (1-18:0, 2-18:1) → CoA + triglyceride (1-18:0, 2-18:1, 3-18:0) in the system. diacylglycerol acyltransferase (1-18:0, 2-18:1, 3-18:0), ER membrane (EC 2.3.1.20, 2.3.1.22, 2.3.1.26), encoded by KQC40924.1 or KQC41335.1 or KQC45231.1. Included by getModelFromHomology
- H2O + triglyceride (1-18:0, 2-18:1, 3-18:0) → H+ + stearate + diglyceride (1-18:0, 2-18:1) in the system. TAG lipase (1-18:0, 2-18:1, 3-18:0), lipid particle (EC 3.1.1.-, 3.1.1.3), encoded by KQC41069.1 or KQC42058.1 or KQC42546.1 or KQC45605.1. Included by getModelFromHomology
- oleoyl-CoA + diglyceride (1-18:0, 2-18:1) → CoA + triglyceride (1-18:0, 2-18:1, 3-18:1) in the system. diacylglycerol acyltransferase (1-18:0, 2-18:1, 3-18:1), ER membrane (EC 2.3.1.20, 2.3.1.22, 2.3.1.26), encoded by KQC40924.1 or KQC41335.1 or KQC45231.1. Included by getModelFromHomology
- diglyceride (1-18:0, 2-18:1) + phosphatidylethanolamine (1-16:0, 2-18:1) ⇌ triglyceride (1-18:0, 2-18:1, 3-18:1) + 1-acylglycerophosphoethanolamine (16:0) in the system. PE (1-16:0, 2-18:1) diacylglycerol (1-18:0, 2-18:1) acyltransferase, ER membrane (EC 2.3.1.158), encoded by KQC41346.1. Included by getModelFromHomology
- diglyceride (1-18:0, 2-18:1) + phosphatidylethanolamine (1-16:1, 2-18:1) ⇌ triglyceride (1-18:0, 2-18:1, 3-18:1) + 1-acylglycerophosphoethanolamine (16:1) in the system. PE (1-16:1, 2-18:1) diacylglycerol (1-18:0, 2-18:1) acyltransferase, ER membrane (EC 2.3.1.158), encoded by KQC41346.1. Included by getModelFromHomology
- diglyceride (1-18:0, 2-18:1) + phosphatidylethanolamine (1-18:0, 2-18:1) ⇌ triglyceride (1-18:0, 2-18:1, 3-18:1) + 1-acylglycerophosphoethanolamine (18:0) in the system. PE (1-18:0, 2-18:1) diacylglycerol (1-18:0, 2-18:1) acyltransferase, ER membrane (EC 2.3.1.158), encoded by KQC41346.1. Included by getModelFromHomology
- diglyceride (1-18:0, 2-18:1) + phosphatidylethanolamine (1-18:1, 2-18:1) ⇌ triglyceride (1-18:0, 2-18:1, 3-18:1) + 1-acylglycerophosphoethanolamine (18:1) in the system. PE (1-18:1, 2-18:1) diacylglycerol (1-18:0, 2-18:1) acyltransferase, ER membrane (EC 2.3.1.158), encoded by KQC41346.1. Included by getModelFromHomology
- diglyceride (1-18:0, 2-18:1) + phosphatidylcholine (1-16:0, 2-18:1) ⇌ triglyceride (1-18:0, 2-18:1, 3-18:1) + 1-acylglycerophosphocholine (16:0) in the system. PC (1-16:0, 2-18:1) diacylglycerol (1-18:0, 2-18:1) acyltransferase, ER membrane (EC 2.3.1.158), encoded by KQC41346.1. Included by getModelFromHomology
- diglyceride (1-18:0, 2-18:1) + phosphatidylcholine (1-16:1, 2-18:1) ⇌ triglyceride (1-18:0, 2-18:1, 3-18:1) + 1-acylglycerophosphocholine (16:1) in the system. PC (1-16:1, 2-18:1) diacylglycerol (1-18:0, 2-18:1) acyltransferase, ER membrane (EC 2.3.1.158), encoded by KQC41346.1. Included by getModelFromHomology
- diglyceride (1-18:0, 2-18:1) + phosphatidylcholine (1-18:0, 2-18:1) ⇌ triglyceride (1-18:0, 2-18:1, 3-18:1) + 1-acylglycerophosphocholine (18:0) in the system. PC (1-18:0, 2-18:1) diacylglycerol (1-18:0, 2-18:1) acyltransferase, ER membrane (EC 2.3.1.158), encoded by KQC41346.1. Included by getModelFromHomology
- diglyceride (1-18:0, 2-18:1) + phosphatidylcholine (1-18:1, 2-18:1) ⇌ triglyceride (1-18:0, 2-18:1, 3-18:1) + 1-acylglycerophosphocholine (18:1) in the system. PC (1-18:1, 2-18:1) diacylglycerol (1-18:0, 2-18:1) acyltransferase, ER membrane (EC 2.3.1.158), encoded by KQC41346.1. Included by getModelFromHomology
- H2O + triglyceride (1-18:0, 2-18:1, 3-18:1) → H+ + oleate + diglyceride (1-18:0, 2-18:1) in the system. TAG lipase (1-18:0, 2-18:1, 3-18:1), lipid particle (EC 3.1.1.-, 3.1.1.3), encoded by KQC41069.1 or KQC42058.1 or KQC42546.1 or KQC45605.1. Included by getModelFromHomology
- H2O + diglyceride (1-18:0, 2-18:1) → H+ + oleate + 1-monoglyceride (18:0) in the system. DAG lipase (1-18:0, 2-18:1), lipid particle (EC 3.1.1.3), encoded by KQC42058.1 or KQC44918.1. Included by getModelFromHomology
- diglyceride (1-18:1, 2-18:1) + phosphatidylcholine (1-18:1, 2-16:1) ⇌ triglyceride (1-18:1, 2-18:1, 3-16:1) + 1-acylglycerophosphocholine (18:1) in the system. PC (1-18:1, 2-16:1) diacylglycerol (1-18:1, 2-18:1) acyltransferase, ER membrane (EC 2.3.1.158), encoded by KQC41346.1. Included by getModelFromHomology
- diglyceride (1-18:1, 2-18:1) + phosphatidylethanolamine (1-16:0, 2-16:1) ⇌ triglyceride (1-18:1, 2-18:1, 3-16:1) + 1-acylglycerophosphoethanolamine (16:0) in the system. PE (1-16:0, 2-16:1) diacylglycerol (1-18:1, 2-18:1) acyltransferase, ER membrane (EC 2.3.1.158), encoded by KQC41346.1. Included by getModelFromHomology
- diglyceride (1-18:1, 2-18:1) + phosphatidylethanolamine (1-16:1, 2-16:1) ⇌ triglyceride (1-18:1, 2-18:1, 3-16:1) + 1-acylglycerophosphoethanolamine (16:1) in the system. PE (1-16:1, 2-16:1) diacylglycerol (1-18:1, 2-18:1) acyltransferase, ER membrane (EC 2.3.1.158), encoded by KQC41346.1. Included by getModelFromHomology
- diglyceride (1-18:1, 2-18:1) + phosphatidylethanolamine (1-18:0, 2-16:1) ⇌ triglyceride (1-18:1, 2-18:1, 3-16:1) + 1-acylglycerophosphoethanolamine (18:0) in the system. PE (1-18:0, 2-16:1) diacylglycerol (1-18:1, 2-18:1) acyltransferase, ER membrane (EC 2.3.1.158), encoded by KQC41346.1. Included by getModelFromHomology
- diglyceride (1-18:1, 2-18:1) + phosphatidylethanolamine (1-18:1, 2-16:1) ⇌ triglyceride (1-18:1, 2-18:1, 3-16:1) + 1-acylglycerophosphoethanolamine (18:1) in the system. PE (1-18:1, 2-16:1) diacylglycerol (1-18:1, 2-18:1) acyltransferase, ER membrane (EC 2.3.1.158), encoded by KQC41346.1. Included by getModelFromHomology
- diglyceride (1-18:1, 2-18:1) + phosphatidylcholine (1-16:0, 2-16:1) ⇌ triglyceride (1-18:1, 2-18:1, 3-16:1) + 1-acylglycerophosphocholine (16:0) in the system. PC (1-16:0, 2-16:1) diacylglycerol (1-18:1, 2-18:1) acyltransferase, ER membrane (EC 2.3.1.158), encoded by KQC41346.1. Included by getModelFromHomology
- diglyceride (1-18:1, 2-18:1) + phosphatidylcholine (1-16:1, 2-16:1) ⇌ triglyceride (1-18:1, 2-18:1, 3-16:1) + 1-acylglycerophosphocholine (16:1) in the system. PC (1-16:1, 2-16:1) diacylglycerol (1-18:1, 2-18:1) acyltransferase, ER membrane (EC 2.3.1.158), encoded by KQC41346.1. Included by getModelFromHomology
- diglyceride (1-18:1, 2-18:1) + phosphatidylcholine (1-18:0, 2-16:1) ⇌ triglyceride (1-18:1, 2-18:1, 3-16:1) + 1-acylglycerophosphocholine (18:0) in the system. PC (1-18:0, 2-16:1) diacylglycerol (1-18:1, 2-18:1) acyltransferase, ER membrane (EC 2.3.1.158), encoded by KQC41346.1. Included by getModelFromHomology
- H2O + triglyceride (1-18:1, 2-18:1, 3-16:1) → H+ + palmitoleate + diglyceride (1-18:1, 2-18:1) in the system. TAG lipase (1-18:1, 2-18:1, 3-16:1), lipid particle (EC 3.1.1.-, 3.1.1.3), encoded by KQC41069.1 or KQC42058.1 or KQC42546.1 or KQC45605.1. Included by getModelFromHomology
- palmitoyl-CoA + diglyceride (1-18:1, 2-18:1) → CoA + triglyceride (1-18:1, 2-18:1, 3-16:0) in the system. diacylglycerol acyltransferase (1-18:1, 2-18:1, 3-16:0), ER membrane (EC 2.3.1.20, 2.3.1.22, 2.3.1.26), encoded by KQC40924.1 or KQC41335.1 or KQC45231.1. Included by getModelFromHomology
- H2O + triglyceride (1-18:1, 2-18:1, 3-16:0) → H+ + palmitate + diglyceride (1-18:1, 2-18:1) in the system. TAG lipase (1-18:1, 2-18:1, 3-16:0), lipid particle (EC 3.1.1.-, 3.1.1.3), encoded by KQC41069.1 or KQC42058.1 or KQC42546.1 or KQC45605.1. Included by getModelFromHomology
- palmitoleoyl-CoA(4-) + diglyceride (1-18:1, 2-18:1) → CoA + triglyceride (1-18:1, 2-18:1, 3-16:1) in the system. diacylglycerol acyltransferase (1-18:1, 2-18:1, 3-16:1), ER membrane (EC 2.3.1.20, 2.3.1.22, 2.3.1.26), encoded by KQC40924.1 or KQC41335.1 or KQC45231.1. Included by getModelFromHomology
- stearoyl-CoA + diglyceride (1-18:1, 2-18:1) → CoA + triglyceride (1-18:1, 2-18:1, 3-18:0) in the system. diacylglycerol acyltransferase (1-18:1, 2-18:1, 3-18:0), ER membrane (EC 2.3.1.20, 2.3.1.22, 2.3.1.26), encoded by KQC40924.1 or KQC41335.1 or KQC45231.1. Included by getModelFromHomology
- H2O + triglyceride (1-18:1, 2-18:1, 3-18:0) → H+ + stearate + diglyceride (1-18:1, 2-18:1) in the system. TAG lipase (1-18:1, 2-18:1, 3-18:0), lipid particle (EC 3.1.1.-, 3.1.1.3), encoded by KQC41069.1 or KQC42058.1 or KQC42546.1 or KQC45605.1. Included by getModelFromHomology
- oleoyl-CoA + diglyceride (1-18:1, 2-18:1) → CoA + triglyceride (1-18:1, 2-18:1, 3-18:1) in the system. diacylglycerol acyltransferase (1-18:1, 2-18:1, 3-18:1), ER membrane (EC 2.3.1.20, 2.3.1.22, 2.3.1.26), encoded by KQC40924.1 or KQC41335.1 or KQC45231.1. Included by getModelFromHomology
- diglyceride (1-18:1, 2-18:1) + phosphatidylethanolamine (1-16:0, 2-18:1) ⇌ triglyceride (1-18:1, 2-18:1, 3-18:1) + 1-acylglycerophosphoethanolamine (16:0) in the system. PE (1-16:0, 2-18:1) diacylglycerol (1-18:1, 2-18:1) acyltransferase, ER membrane (EC 2.3.1.158), encoded by KQC41346.1. Included by getModelFromHomology
- diglyceride (1-18:1, 2-18:1) + phosphatidylethanolamine (1-16:1, 2-18:1) ⇌ triglyceride (1-18:1, 2-18:1, 3-18:1) + 1-acylglycerophosphoethanolamine (16:1) in the system. PE (1-16:1, 2-18:1) diacylglycerol (1-18:1, 2-18:1) acyltransferase, ER membrane (EC 2.3.1.158), encoded by KQC41346.1. Included by getModelFromHomology
- diglyceride (1-18:1, 2-18:1) + phosphatidylethanolamine (1-18:0, 2-18:1) ⇌ triglyceride (1-18:1, 2-18:1, 3-18:1) + 1-acylglycerophosphoethanolamine (18:0) in the system. PE (1-18:0, 2-18:1) diacylglycerol (1-18:1, 2-18:1) acyltransferase, ER membrane (EC 2.3.1.158), encoded by KQC41346.1. Included by getModelFromHomology
- diglyceride (1-18:1, 2-18:1) + phosphatidylethanolamine (1-18:1, 2-18:1) ⇌ triglyceride (1-18:1, 2-18:1, 3-18:1) + 1-acylglycerophosphoethanolamine (18:1) in the system. PE (1-18:1, 2-18:1) diacylglycerol (1-18:1, 2-18:1) acyltransferase, ER membrane (EC 2.3.1.158), encoded by KQC41346.1. Included by getModelFromHomology
- diglyceride (1-18:1, 2-18:1) + phosphatidylcholine (1-16:0, 2-18:1) ⇌ triglyceride (1-18:1, 2-18:1, 3-18:1) + 1-acylglycerophosphocholine (16:0) in the system. PC (1-16:0, 2-18:1) diacylglycerol (1-18:1, 2-18:1) acyltransferase, ER membrane (EC 2.3.1.158), encoded by KQC41346.1. Included by getModelFromHomology
- diglyceride (1-18:1, 2-18:1) + phosphatidylcholine (1-16:1, 2-18:1) ⇌ triglyceride (1-18:1, 2-18:1, 3-18:1) + 1-acylglycerophosphocholine (16:1) in the system. PC (1-16:1, 2-18:1) diacylglycerol (1-18:1, 2-18:1) acyltransferase, ER membrane (EC 2.3.1.158), encoded by KQC41346.1. Included by getModelFromHomology
- diglyceride (1-18:1, 2-18:1) + phosphatidylcholine (1-18:0, 2-18:1) ⇌ triglyceride (1-18:1, 2-18:1, 3-18:1) + 1-acylglycerophosphocholine (18:0) in the system. PC (1-18:0, 2-18:1) diacylglycerol (1-18:1, 2-18:1) acyltransferase, ER membrane (EC 2.3.1.158), encoded by KQC41346.1. Included by getModelFromHomology
- diglyceride (1-18:1, 2-18:1) + phosphatidylcholine (1-18:1, 2-18:1) ⇌ triglyceride (1-18:1, 2-18:1, 3-18:1) + 1-acylglycerophosphocholine (18:1) in the system. PC (1-18:1, 2-18:1) diacylglycerol (1-18:1, 2-18:1) acyltransferase, ER membrane (EC 2.3.1.158), encoded by KQC41346.1. Included by getModelFromHomology
- H2O + triglyceride (1-18:1, 2-18:1, 3-18:1) → H+ + oleate + diglyceride (1-18:1, 2-18:1) in the system. TAG lipase (1-18:1, 2-18:1, 3-18:1), lipid particle (EC 3.1.1.-, 3.1.1.3), encoded by KQC41069.1 or KQC42058.1 or KQC42546.1 or KQC45605.1. Included by getModelFromHomology
- H2O + diglyceride (1-18:1, 2-18:1) → H+ + oleate + 1-monoglyceride (18:1) in the system. DAG lipase (1-18:1, 2-18:1), lipid particle (EC 3.1.1.3), encoded by KQC42058.1 or KQC44918.1. Included by getModelFromHomology
- oleoyl-CoA + 1-acylglycerophosphoethanolamine (18:1) → CoA + phosphatidylethanolamine (1-18:1, 2-18:1) in the system. lysoPE (1-18:1) oleoyl-CoA acyltransferase, lipid particle (EC 3.1.1.3), encoded by KQC42058.1. Included by getModelFromHomology
- oleoyl-CoA + 1-acylglycerophosphoethanolamine (18:0) → CoA + phosphatidylethanolamine (1-18:0, 2-18:1) in the system. lysoPE (1-18:0) oleoyl-CoA acyltransferase, lipid particle (EC 3.1.1.3), encoded by KQC42058.1. Included by getModelFromHomology
- oleoyl-CoA + 1-acylglycerophosphoethanolamine (16:1) → CoA + phosphatidylethanolamine (1-16:1, 2-18:1) in the system. lysoPE (1-16:1) oleoyl-CoA acyltransferase, lipid particle (EC 3.1.1.3), encoded by KQC42058.1. Included by getModelFromHomology
- oleoyl-CoA + 1-acylglycerophosphoethanolamine (16:0) → CoA + phosphatidylethanolamine (1-16:0, 2-18:1) in the system. lysoPE (1-16:0) oleoyl-CoA acyltransferase, lipid particle (EC 3.1.1.3), encoded by KQC42058.1. Included by getModelFromHomology
- glycerol 3-phosphate + palmitoleoyl-CoA(4-) → CoA + 1-acyl-sn-glycerol 3-phosphate (16:1) in the system. glycerol-3-phosphate acyltransferase (16:1), ER membrane (EC 2.3.1.15, 2.3.1.42), encoded by KQC42568.1 or KQC45408.1 or KQC45409.1. Included by getModelFromHomology
- palmitoleoyl-CoA(4-) + 1-acyl-sn-glycerol 3-phosphate (16:1) → CoA + phosphatidate (1-16:1, 2-16:1) in the system. 1-acyl-sn-glycerol-3-phosphate acyltransferase (1-16:1, 2-16:1), ER membrane (EC 2.3.1.23, 2.3.1.51), encoded by KQC40985.1. Included by getModelFromHomology
- H2O + phosphatidate (1-16:1, 2-16:1) → phosphate + diglyceride (1-16:1, 2-16:1) in the system. PA phosphatase (1-16:1, 2-16:1), ER membrane (EC 3.1.3.-, 3.1.3.4, 3.1.3.81), encoded by KQC41915.1 or KQC44507.1 or KQC44708.1. Included by getModelFromHomology
- oleoyl-CoA + 1-acyl-sn-glycerol 3-phosphate (16:1) → CoA + phosphatidate (1-16:1, 2-18:1) in the system. 1-acyl-sn-glycerol-3-phosphate acyltransferase (1-16:1, 2-18:1), ER membrane (EC 2.3.1.23, 2.3.1.51, 3.1.1.3), encoded by KQC40985.1 or KQC41069.1 or KQC42546.1 or KQC45008.1. Included by getModelFromHomology
- H2O + phosphatidate (1-16:1, 2-18:1) → phosphate + diglyceride (1-16:1, 2-18:1) in the system. PA phosphatase (1-16:1, 2-18:1), ER membrane (EC 3.1.3.-, 3.1.3.4, 3.1.3.81), encoded by KQC41915.1 or KQC44507.1 or KQC44708.1. Included by getModelFromHomology
- glycerol 3-phosphate + stearoyl-CoA → CoA + 1-acyl-sn-glycerol 3-phosphate (18:0) in the system. glycerol-3-phosphate acyltransferase (18:0), ER membrane (EC 2.3.1.15, 2.3.1.42), encoded by KQC42568.1 or KQC45408.1. Included by getModelFromHomology
- palmitoleoyl-CoA(4-) + 1-acyl-sn-glycerol 3-phosphate (18:0) → CoA + phosphatidate (1-18:0, 2-16:1) in the system. 1-acyl-sn-glycerol-3-phosphate acyltransferase (1-18:0, 2-16:1), ER membrane (EC 2.3.1.23, 2.3.1.51), encoded by KQC40985.1. Included by getModelFromHomology
- H2O + phosphatidate (1-18:0, 2-16:1) → phosphate + diglyceride (1-18:0, 2-16:1) in the system. PA phosphatase (1-18:0, 2-16:1), ER membrane (EC 3.1.3.-, 3.1.3.4, 3.1.3.81), encoded by KQC41915.1 or KQC44507.1 or KQC44708.1. Included by getModelFromHomology
- oleoyl-CoA + 1-acyl-sn-glycerol 3-phosphate (18:0) → CoA + phosphatidate (1-18:0, 2-18:1) in the system. 1-acyl-sn-glycerol-3-phosphate acyltransferase (1-18:0, 2-18:1), ER membrane (EC 2.3.1.23, 2.3.1.51, 3.1.1.3), encoded by KQC40985.1 or KQC41069.1 or KQC42546.1 or KQC45008.1. Included by getModelFromHomology
- H2O + phosphatidate (1-18:0, 2-18:1) → phosphate + diglyceride (1-18:0, 2-18:1) in the system. PA phosphatase (1-18:0, 2-18:1), ER membrane (EC 3.1.3.-, 3.1.3.4, 3.1.3.81), encoded by KQC41915.1 or KQC44507.1 or KQC44708.1. Included by getModelFromHomology
- glycerol 3-phosphate + oleoyl-CoA → CoA + 1-acyl-sn-glycerol 3-phosphate (18:1) in the system. glycerol-3-phosphate acyltransferase (18:1), ER membrane (EC 2.3.1.15, 2.3.1.42), encoded by KQC42568.1 or KQC45408.1. Included by getModelFromHomology
- palmitoleoyl-CoA(4-) + 1-acyl-sn-glycerol 3-phosphate (18:1) → CoA + phosphatidate (1-18:1, 2-16:1) in the system. 1-acyl-sn-glycerol-3-phosphate acyltransferase (1-18:1, 2-16:1), ER membrane (EC 2.3.1.23, 2.3.1.51), encoded by KQC40985.1. Included by getModelFromHomology
- H2O + phosphatidate (1-18:1, 2-16:1) → phosphate + diglyceride (1-18:1, 2-16:1) in the system. PA phosphatase (1-18:1, 2-16:1), ER membrane (EC 3.1.3.-, 3.1.3.4, 3.1.3.81), encoded by KQC41915.1 or KQC44507.1 or KQC44708.1. Included by getModelFromHomology
- oleoyl-CoA + 1-acyl-sn-glycerol 3-phosphate (18:1) → CoA + phosphatidate (1-18:1, 2-18:1) in the system. 1-acyl-sn-glycerol-3-phosphate acyltransferase (1-18:1, 2-18:1), ER membrane (EC 2.3.1.23, 2.3.1.51, 3.1.1.3), encoded by KQC40985.1 or KQC41069.1 or KQC42546.1 or KQC45008.1. Included by getModelFromHomology
- H2O + phosphatidate (1-18:1, 2-18:1) → phosphate + diglyceride (1-18:1, 2-18:1) in the system. PA phosphatase (1-18:1, 2-18:1), ER membrane (EC 3.1.3.-, 3.1.3.4, 3.1.3.81), encoded by KQC41915.1 or KQC44507.1 or KQC44708.1. Included by getModelFromHomology
- H2O + 1,2-diacylglycerol 3-diphosphate (1-16:1, 2-16:1) → H+ + phosphate + phosphatidate (1-16:1, 2-16:1) in the system. DGPP phosphatase (1-16:1, 2-16:1), vacuolar membrane (EC 3.1.3.-, 3.1.3.4, 3.1.3.81), encoded by KQC44507.1 or KQC44708.1. Included by getModelFromHomology
- H2O + 1,2-diacylglycerol 3-diphosphate (1-18:0, 2-16:1) → H+ + phosphate + phosphatidate (1-18:0, 2-16:1) in the system. DGPP phosphatase (1-18:0, 2-16:1), vacuolar membrane (EC 3.1.3.-, 3.1.3.4, 3.1.3.81), encoded by KQC44507.1 or KQC44708.1. Included by getModelFromHomology
- H2O + 1,2-diacylglycerol 3-diphosphate (1-18:1, 2-16:1) → H+ + phosphate + phosphatidate (1-18:1, 2-16:1) in the system. DGPP phosphatase (1-18:1, 2-16:1), vacuolar membrane (EC 3.1.3.-, 3.1.3.4, 3.1.3.81), encoded by KQC44507.1 or KQC44708.1. Included by getModelFromHomology
- H2O + 1,2-diacylglycerol 3-diphosphate (1-16:0, 2-18:1) → H+ + phosphate + phosphatidate (1-16:0, 2-18:1) in the system. DGPP phosphatase (1-16:0, 2-18:1), vacuolar membrane (EC 3.1.3.-, 3.1.3.4, 3.1.3.81), encoded by KQC44507.1 or KQC44708.1. Included by getModelFromHomology
- H2O + 1,2-diacylglycerol 3-diphosphate (1-16:1, 2-18:1) → H+ + phosphate + phosphatidate (1-16:1, 2-18:1) in the system. DGPP phosphatase (1-16:1, 2-18:1), vacuolar membrane (EC 3.1.3.-, 3.1.3.4, 3.1.3.81), encoded by KQC44507.1 or KQC44708.1. Included by getModelFromHomology
- H2O + 1,2-diacylglycerol 3-diphosphate (1-18:0, 2-18:1) → H+ + phosphate + phosphatidate (1-18:0, 2-18:1) in the system. DGPP phosphatase (1-18:0, 2-18:1), vacuolar membrane (EC 3.1.3.-, 3.1.3.4, 3.1.3.81), encoded by KQC44507.1 or KQC44708.1. Included by getModelFromHomology
- H2O + 1,2-diacylglycerol 3-diphosphate (1-18:1, 2-18:1) → H+ + phosphate + phosphatidate (1-18:1, 2-18:1) in the system. DGPP phosphatase (1-18:1, 2-18:1), vacuolar membrane (EC 3.1.3.-, 3.1.3.4, 3.1.3.81), encoded by KQC44507.1 or KQC44708.1. Included by getModelFromHomology